Methionine Metabolism in an organism or community that the file does not name
Subsystem of SRR9205995.asm1 (Gibbons-Lab/2021_microbiome_course_data), a genome-scale metabolic model of an organism or community that the file does not name. It holds 27 reactions and 18 genes.
The model file names no subsystems; reactions are grouped by the subsystem or pathway that their identifiers have in BiGG, VMH, KEGG or MetaCyc, so a group may be only a fragment of its pathway.

1. Acireductone dioxygenase, EC 1.13.11.54
   1,2-Dihydroxy-5-(methylthio)pent-1-en-3-one + O2 → 4-Methylthio-2-oxobutanoate + Formate + H+  (cytosol)
   Rhea 24504, 24505; KEGG R07364; MetaNetX MNXR95227

2. Methionine transaminase, EC 2.6.1.5, 2.6.1.57
   4-Methylthio-2-oxobutanoate + L-Glutamate ⇌ 2-Oxoglutarate + H+ + L-Methionine  (cytosol)
   Genes: k141_35_7
   Rhea 25796, 25797; KEGG R07396; MetaNetX MNXR95923

3. Methionine adenosyltransferase, EC 2.5.1.6
   ATP + H2O + L-Methionine → S-Adenosyl-L-methionine + Phosphate + Diphosphate  (cytosol)
   Genes: k141_20_30
   Rhea 21080, 21081; KEGG R00177; MetaNetX MNXR101407

4. Cytosine 5 methyltransferase, EC 2.1.1.37
   S-Adenosyl-L-methionine + Cytosine ⇌ 5-Methylcytosine + S-Adenosyl-L-homocysteine + H+  (cytosol)
   MetaNetX MNXR97062

5. S-adenosylhomocysteine nucleosidase, EC 3.2.2.9
   S-Adenosyl-L-homocysteine + H2O → Adenine + S-Ribosyl-L-homocysteine  (cytosol)
   Genes: k141_50_67
   Rhea 17805, 17806; KEGG R00194; MetaNetX MNXR95625

6. Adenosylhomocysteinase, EC 3.3.1.1
   S-Adenosyl-L-homocysteine + H2O ⇌ Adenosine + L-Homocysteine  (cytosol)
   Genes: k141_20_31
   Rhea 21708, 21709; KEGG R00192; MetaNetX MNXR95492

7. Cystathionine beta synthase, EC 4.2.1.22
   L-Homocysteine + L-Serine → L-Cystathionine + H2O  (cytosol)
   Genes: k141_30_75 or k141_50_225
   Rhea 10112, 10113; KEGG R01290; MetaNetX MNXR97019

8. Cystathionine g lyase, EC 4.4.1.1
   L-Cystathionine + H2O → 2-Oxobutanoate + L-Cysteine + Ammonium  (cytosol)
   Genes: k141_50_224 or k141_9_222
   Rhea 14005, 14006; KEGG R01001; MetaNetX MNXR97012

9. Metb1 (rev), EC 2.5.1.48
   O Acetyl L homoserine + L-Cysteine ⇌ Acetate + L-Cystathionine + H+  (cytosol)
   Genes: k141_50_224
   Rhea 30931, 30932; KEGG R03217; MetaNetX MNXR95637

10. HCYSS2
   Acetate + H+ + L-Homocysteine + Sulfite + Oxidized thioredoxin → O Acetyl L homoserine + Reduced thioredoxin + Thiosulfate  (cytosol)
   Genes: k141_50_224

11. O acetylhomoserine  thiol  lyase, EC 2.5.1.49
   O Acetyl L homoserine + Methanethiol → Acetate + H+ + L-Methionine  (cytosol)
   Genes: k141_50_224 or (k141_50_225 and k141_9_222)
   Rhea 10048, 10049; KEGG R00651; MetaNetX MNXR95634

12. Methionine g lyase, EC 4.4.1.11
   H2O + L-Methionine → 2-Oxobutanoate + Methanethiol + Ammonium  (cytosol)
   Genes: k141_50_224 or k141_9_222
   Rhea 23800, 23801; KEGG R00654; MetaNetX MNXR101474

13. Methionine oxidation (spontaneous)
   Hydrogen peroxide + L-Methionine → H2O + L-Methionine Sulfoxide  (cytosol)
   Genes: none (spontaneous)
   MetaNetX MNXR101479

14. L-methionine-S-oxide reductase, EC 1.8.4.13, 1.8.4.14
   L-Methionine Sulfoxide + Reduced thioredoxin → H2O + L-Methionine + Oxidized thioredoxin  (cytosol)
   Genes: k141_8_77 or k141_9_120 or (k141_8_77 and k141_9_120)
   KEGG R02025; MetaNetX MNXR101484

15. Methionine oxidation 2 (spontaneous)
   Hydrogen peroxide + L-Methionine → H2O + L-methionine-R-sulfoxide  (cytosol)
   Genes: none (spontaneous)
   MetaNetX MNXR138590

16. L-methionine-R-sulfoxide reductase, EC 1.8.4.14
   L-methionine-R-sulfoxide + Reduced thioredoxin → H2O + L-Methionine + Oxidized thioredoxin  (cytosol)
   Genes: k141_30_46 or k141_8_77 or k141_9_120 or (k141_8_77 and k141_9_120)
   KEGG R07608; MetaNetX MNXR138594

17. MS_1
   L-Homocysteine + 5 Methyltetrahydropteroyltri L glutamate C25H36N8O12 ⇌ Tetrahydropteroyltri L glutamate C24H34N8O12 + L-Methionine  (cytosol)
   Genes: k141_38_93

18. O acetylhomoserine  thiol  lyase, EC 2.5.1.49
   O Acetyl L homoserine + Hydrogen sulfide → Acetate + H+ + L-Homocysteine  (cytosol)
   Genes: k141_50_224 or k141_9_222
   Rhea 27822, 27823; KEGG R01287; MetaNetX MNXR95631

19. Homocysteine S-methyltransferase, EC 2.1.1.10
   S-Adenosyl-L-methionine + L-Homocysteine → S-Adenosyl-L-homocysteine + H+ + L-Methionine  (cytosol)
   Genes: k141_50_179 or k141_9_73
   Rhea 21820, 21821; KEGG R00650; MetaNetX MNXR100577

20. Methionine synthase, EC 2.1.1.13
   5-Methyltetrahydrofolate + L-Homocysteine → H+ + L-Methionine + 5,6,7,8-Tetrahydrofolate  (cytosol)
   Genes: k141_33_7 or k141_50_179 or (k141_33_7 and k141_50_179)
   Rhea 11172, 11173; KEGG R00946; MetaNetX MNXR101481

21. 5 methyltetrahydropteroyltriglutamate homocysteine S methyltransferase, EC 2.1.1.14
   L-Homocysteine + 5 Methyltetrahydropteroyltri L glutamate C25H36N8O12 → Tetrahydropteroyltri L glutamate C24H34N8O12 + L-Methionine  (cytosol)
   Genes: k141_33_7
   Rhea 21196, 21197; KEGG R04405; MetaNetX MNXR101555

22. O succinylhomoserine lyase  H2S, EC 2.5.1.-, 2.5.1.48
   Hydrogen sulfide + O-Succinyl-L-homoserine ⇌ L-Homocysteine + Succinate + H+  (cytosol)
   Genes: k141_50_224 or k141_9_222
   Rhea 27826, 27827; KEGG R01288; MetaNetX MNXR104382

23. O-succinylhomoserine lyase (H2S), EC 2.5.1.-, 2.5.1.48
   Hydrogen sulfide + O-Succinyl-L-homoserine ⇌ H+ + L-Homocysteine + Succinate  (cytosol)
   Genes: k141_50_224
   Rhea 27826, 27827; KEGG R01288; MetaNetX MNXR104382

24. Cystathionine b-lyase, EC 4.4.1.8
   L-Cystathionine + H2O → L-Homocysteine + Ammonium + Pyruvate  (cytosol)
   Genes: k141_27_47 or k141_50_22 or k141_50_224 or k141_9_222
   Rhea 13965, 13966; KEGG R01286; MetaNetX MNXR96469

25. O-succinylhomoserine lyase (L-cysteine), EC 2.5.1.48
   L-Cysteine + O-Succinyl-L-homoserine → L-Cystathionine + H+ + Succinate  (cytosol)
   Genes: k141_50_224 or k141_9_222
   Rhea 20397, 20398; KEGG R03260; MetaNetX MNXR104380

26. Homoserine O trans acetylase, EC 2.3.1.31
   Acetyl-CoA + L-Homoserine → O Acetyl L homoserine + Coenzyme A  (cytosol)
   Genes: k141_38_188 or k141_50_224
   Rhea 13701, 13702; KEGG R01776; MetaNetX MNXR100736

27. O succinylhomoserine lyase  elimination   reversible, EC 2.5.1.48, 4.2.99.9
   H2O + O-Succinyl-L-homoserine → 2-Oxobutanoate + H+ + Ammonium + Succinate  (cytosol)
   Genes: k141_50_224 or k141_9_222
   KEGG R00999; MetaNetX MNXR104384